Gut microbiome atlas model msp_0537: alpha-Linolenic acid metabolism
Organism: Alistipes sp. An31A & Marseille-P5061 & UBA1813 (metagenomic species pangenome msp_0537)
3 reactions.
The model file names no subsystems; reactions are grouped by the subsystem or pathway that their identifiers have in BiGG, VMH, KEGG or MetaCyc, so a group may be only a fragment of its pathway.

1. rxn07679, EC 4.2.1.17, 4.2.1.74
   H2O + trans-2-Enoyl-OPC8-CoA → 3-Hydroxy-OPC8-CoA  (cytosol)

2. rxn07683, EC 4.2.1.17, 4.2.1.74
   H2O + trans-2-Enoyl-OPC6-CoA → 3-Hydroxy-OPC6-CoA  (cytosol)

3. rxn07687, EC 4.2.1.17, 4.2.1.74
   H2O + trans-2-Enoyl-OPC4-CoA → 3-Hydroxy-OPC4-CoA  (cytosol)